Fatty acid metabolism - Micromonospora robiginosa
KEGG pathway mfeu01212
Organism: Micromonospora robiginosa (Prokaryotes > Bacteria > Actinomycetota > Micromonospora)
The steps and any description are KEGG's general ones. This genome's genes are matched to them by orthology.
Class: Pathway map

[beta-Oxidation (module M00087, partly present)]
(1) Palmitoyl-CoA => trans-Hexadec-2-enoyl-CoA. Palmitoyl-CoA + FAD <=> trans-Hexadec-2-enoyl-CoA + FADH2 (R01279, EC 1.3.3.6, 1.3.8.7, 1.3.8.8). Catalysed by acyl-CoA oxidase: H1D33_18510; acyl-CoA dehydrogenase: H1D33_05570, H1D33_15170, H1D33_17415, H1D33_23585, H1D33_23895, H1D33_23900, H1D33_25405; long-chain-acyl-CoA dehydrogenase: H1D33_14500.
(2) trans-Hexadec-2-enoyl-CoA <=> (S)-3-Hydroxyhexadecanoyl-CoA. (S)-3-Hydroxyhexadecanoyl-CoA <=> trans-Hexadec-2-enoyl-CoA + H2O (R04738, EC 4.2.1.17). Catalysed by enoyl-CoA hydratase: H1D33_13055, H1D33_25420.
(3) (S)-3-Hydroxyhexadecanoyl-CoA <=> 3-Oxopalmitoyl-CoA. Reaction R04737. No gene is listed for this step.
(4) 3-Oxopalmitoyl-CoA <=> Tetradecanoyl-CoA + Acetyl-CoA. Tetradecanoyl-CoA + Acetyl-CoA <=> CoA + 3-Oxopalmitoyl-CoA (R03991, EC 2.3.1.16). Catalysed by acetyl-CoA acyltransferase: H1D33_21345, H1D33_06210, H1D33_14920.
(5) Tetradecanoyl-CoA => trans-Tetradec-2-enoyl-CoA. Tetradecanoyl-CoA + FAD <=> trans-Tetradec-2-enoyl-CoA + FADH2 (R03990, EC 1.3.3.6, 1.3.8.7, 1.3.8.8). Catalysed by acyl-CoA oxidase: H1D33_18510; acyl-CoA dehydrogenase: H1D33_05570, H1D33_15170, H1D33_17415, H1D33_23585, H1D33_23895, H1D33_23900, H1D33_25405; long-chain-acyl-CoA dehydrogenase: H1D33_14500.
(6) trans-Tetradec-2-enoyl-CoA <=> (S)-3-Hydroxytetradecanoyl-CoA. (S)-3-Hydroxytetradecanoyl-CoA <=> trans-Tetradec-2-enoyl-CoA + H2O (R04740, EC 4.2.1.17). Catalysed by enoyl-CoA hydratase: H1D33_13055, H1D33_25420.
(7) (S)-3-Hydroxytetradecanoyl-CoA <=> 3-Oxotetradecanoyl-CoA. Reaction R04739. No gene is listed for this step.
(8) 3-Oxotetradecanoyl-CoA <=> Lauroyl-CoA + Acetyl-CoA. Lauroyl-CoA + Acetyl-CoA <=> CoA + 3-Oxotetradecanoyl-CoA (R03858, EC 2.3.1.16). Catalysed by acetyl-CoA acyltransferase: H1D33_21345, H1D33_06210, H1D33_14920.
(9) Lauroyl-CoA => 2-trans-Dodecenoyl-CoA. Lauroyl-CoA + FAD <=> 2-trans-Dodecenoyl-CoA + FADH2 (R03857, EC 1.3.3.6, 1.3.8.7, 1.3.8.8). Catalysed by acyl-CoA oxidase: H1D33_18510; acyl-CoA dehydrogenase: H1D33_05570, H1D33_15170, H1D33_17415, H1D33_23585, H1D33_23895, H1D33_23900, H1D33_25405; long-chain-acyl-CoA dehydrogenase: H1D33_14500.
(10) 2-trans-Dodecenoyl-CoA <=> (S)-3-Hydroxydodecanoyl-CoA. (S)-3-Hydroxydodecanoyl-CoA <=> 2-trans-Dodecenoyl-CoA + H2O (R04170, EC 4.2.1.17). Catalysed by enoyl-CoA hydratase: H1D33_13055, H1D33_25420.
(11) (S)-3-Hydroxydodecanoyl-CoA <=> 3-Oxododecanoyl-CoA. Reaction R04741. No gene is listed for this step.
(12) 3-Oxododecanoyl-CoA <=> Decanoyl-CoA + Acetyl-CoA. Decanoyl-CoA + Acetyl-CoA <=> CoA + 3-Oxododecanoyl-CoA (R04742, EC 2.3.1.16). Catalysed by acetyl-CoA acyltransferase: H1D33_21345, H1D33_06210, H1D33_14920.
(13) Decanoyl-CoA => trans-Dec-2-enoyl-CoA. Decanoyl-CoA + FAD <=> trans-Dec-2-enoyl-CoA + FADH2 (R04754, EC 1.3.3.6, 1.3.8.7, 1.3.8.8). Catalysed by acyl-CoA oxidase: H1D33_18510; acyl-CoA dehydrogenase: H1D33_05570, H1D33_15170, H1D33_17415, H1D33_23585, H1D33_23895, H1D33_23900, H1D33_25405; long-chain-acyl-CoA dehydrogenase: H1D33_14500.
(14) trans-Dec-2-enoyl-CoA <=> (S)-Hydroxydecanoyl-CoA. (S)-Hydroxydecanoyl-CoA <=> trans-Dec-2-enoyl-CoA + H2O (R04744, EC 4.2.1.17). Catalysed by enoyl-CoA hydratase: H1D33_13055, H1D33_25420.
(15) (S)-Hydroxydecanoyl-CoA <=> 3-Oxodecanoyl-CoA. Reaction R04743. No gene is listed for this step.
(16) 3-Oxodecanoyl-CoA <=> Octanoyl-CoA + Acetyl-CoA. Octanoyl-CoA + Acetyl-CoA <=> CoA + 3-Oxodecanoyl-CoA (R03778, EC 2.3.1.16). Catalysed by acetyl-CoA acyltransferase: H1D33_21345, H1D33_06210, H1D33_14920.
(17) Octanoyl-CoA => trans-Oct-2-enoyl-CoA. Octanoyl-CoA + FAD <=> trans-Oct-2-enoyl-CoA + FADH2 (R03777, EC 1.3.3.6, 1.3.8.7, 1.3.8.8). Catalysed by acyl-CoA oxidase: H1D33_18510; acyl-CoA dehydrogenase: H1D33_05570, H1D33_15170, H1D33_17415, H1D33_23585, H1D33_23895, H1D33_23900, H1D33_25405; long-chain-acyl-CoA dehydrogenase: H1D33_14500.
(18) trans-Oct-2-enoyl-CoA <=> (S)-3-Hydroxyoctanoyl-CoA. (S)-3-Hydroxyoctanoyl-CoA <=> trans-Oct-2-enoyl-CoA + H2O (R04746, EC 4.2.1.17). Catalysed by enoyl-CoA hydratase: H1D33_13055, H1D33_25420.
(19) (S)-3-Hydroxyoctanoyl-CoA <=> 3-Oxooctanoyl-CoA. Reaction R04745. No gene is listed for this step.
(20) 3-Oxooctanoyl-CoA <=> Hexanoyl-CoA + Acetyl-CoA. Hexanoyl-CoA + Acetyl-CoA <=> CoA + 3-Oxooctanoyl-CoA (R04747, EC 2.3.1.16). Catalysed by acetyl-CoA acyltransferase: H1D33_21345, H1D33_06210, H1D33_14920.
(21) Hexanoyl-CoA => trans-Hex-2-enoyl-CoA. Hexanoyl-CoA + FAD <=> trans-Hex-2-enoyl-CoA + FADH2 (R04751, EC 1.3.3.6, 1.3.8.7, 1.3.8.8). Catalysed by acyl-CoA oxidase: H1D33_18510; acyl-CoA dehydrogenase: H1D33_05570, H1D33_15170, H1D33_17415, H1D33_23585, H1D33_23895, H1D33_23900, H1D33_25405; long-chain-acyl-CoA dehydrogenase: H1D33_14500.
(22) trans-Hex-2-enoyl-CoA <=> (S)-Hydroxyhexanoyl-CoA. (S)-Hydroxyhexanoyl-CoA <=> trans-Hex-2-enoyl-CoA + H2O (R04749, EC 4.2.1.17). Catalysed by enoyl-CoA hydratase: H1D33_13055, H1D33_25420.
(23) (S)-Hydroxyhexanoyl-CoA <=> 3-Oxohexanoyl-CoA. Reaction R04748. No gene is listed for this step.
(24) 3-Oxohexanoyl-CoA <=> Butanoyl-CoA + Acetyl-CoA. Acetyl-CoA + Butanoyl-CoA <=> CoA + 3-Oxohexanoyl-CoA (R01177, EC 2.3.1.16, 2.3.1.9). Catalysed by acetyl-CoA C-acetyltransferase: H1D33_01015, H1D33_07795, H1D33_11170, H1D33_21345; acetyl-CoA acyltransferase: H1D33_21345, H1D33_06210, H1D33_14920.
(25) Butanoyl-CoA <=> Crotonoyl-CoA. Butanoyl-CoA + FAD <=> FADH2 + Crotonoyl-CoA (R01175, EC 1.3.3.6, 1.3.8.7). Catalysed by acyl-CoA oxidase: H1D33_18510; acyl-CoA dehydrogenase: H1D33_05570, H1D33_15170, H1D33_17415, H1D33_23585, H1D33_23895, H1D33_23900, H1D33_25405.
(26) Crotonoyl-CoA <=> (S)-3-Hydroxybutanoyl-CoA. (S)-3-Hydroxybutanoyl-CoA <=> Crotonoyl-CoA + H2O (R03026, EC 4.2.1.17). Catalysed by enoyl-CoA hydratase: H1D33_13055, H1D33_25420.
(27) (S)-3-Hydroxybutanoyl-CoA <=> Acetoacetyl-CoA. Reaction R01975. No gene is listed for this step.
(28) Acetoacetyl-CoA <=> Acetyl-CoA. 2 Acetyl-CoA <=> CoA + Acetoacetyl-CoA (R00238, EC 2.3.1.16, 2.3.1.9). Catalysed by acetyl-CoA C-acetyltransferase: H1D33_01015, H1D33_07795, H1D33_11170, H1D33_21345; acetyl-CoA acyltransferase: H1D33_21345, H1D33_06210, H1D33_14920.

[Fatty acid biosynthesis, initiation (module M00082, partly present)]
(1) Acetyl-CoA => Malonyl-CoA. ATP + Acetyl-CoA + HCO3- <=> ADP + Orthophosphate + Malonyl-CoA (R00742, EC 6.4.1.2). Catalysed by acetyl-CoA carboxylase, biotin carboxylase subunit: H1D33_07165; acetyl-CoA carboxylase biotin carboxyl carrier protein: H1D33_01745, accB (H1D33_23060); acetyl-CoA/propionyl-CoA/long-chain acyl-CoA carboxylase, biotin carboxylase, biotin carboxyl carrier protein: H1D33_10760.
(2) Malonyl-CoA => Malonyl-[acyl-carrier protein]. Malonyl-CoA + Acyl-carrier protein <=> CoA + Malonyl-[acyl-carrier protein] (R01626, EC 2.3.1.39). Catalysed by [acyl-carrier-protein] S-malonyltransferase: H1D33_29150.
(3) From the substrate of step 1: Acetyl-CoA => Acetyl-[acyl-carrier protein]. Reaction R01624. No gene is listed for this step.
(4) Acetyl-[acyl-carrier protein] + Malonyl-[acyl-carrier protein] => Acetoacetyl-[acp]. Acetyl-[acyl-carrier protein] + Malonyl-[acyl-carrier protein] <=> Acetoacetyl-[acp] + CO2 + Acyl-carrier protein (R04355, EC 2.3.1.179). Catalysed by 3-oxoacyl-[acyl-carrier-protein] synthase II: H1D33_21375, H1D33_21390, H1D33_23000, H1D33_23015, H1D33_24690, fabF (H1D33_29165).
* Alternative to steps 3-4: Acetyl-CoA + Malonyl-[acyl-carrier protein] => Acetoacetyl-[acp]. Acetyl-CoA + Malonyl-[acyl-carrier protein] <=> Acetoacetyl-[acp] + CoA + CO2 (R10707, EC 2.3.1.180). Catalysed by 3-oxoacyl-[acyl-carrier-protein] synthase III: H1D33_24585, H1D33_29155.

[Further reactions]
* Acetoacetyl-[acp] => (3R)-3-Hydroxybutanoyl-[acyl-carrier protein]. (3R)-3-Hydroxybutanoyl-[acyl-carrier protein] + NADP+ <=> Acetoacetyl-[acp] + NADPH + H+ (R04533, EC 1.1.1.100). Catalysed by 3-oxoacyl-[acyl-carrier protein] reductase: fabG (H1D33_01400), H1D33_07790, H1D33_10050, H1D33_12820, H1D33_18675, fabG (H1D33_21355), H1D33_27025, H1D33_29870.
* (3R)-3-Hydroxybutanoyl-[acyl-carrier protein] => But-2-enoyl-[acyl-carrier protein]. (3R)-3-Hydroxybutanoyl-[acyl-carrier protein] <=> But-2-enoyl-[acyl-carrier protein] + H2O (R04428, EC 4.2.1.59). Catalysed by 3-hydroxyacyl-[acyl-carrier-protein] dehydratase: H1D33_21360, H1D33_21365.
* Butyryl-[acp] + Malonyl-[acyl-carrier protein] => 3-Oxohexanoyl-[acp]. Butyryl-[acp] + Malonyl-[acyl-carrier protein] <=> 3-Oxohexanoyl-[acp] + CO2 + Acyl-carrier protein (R04952, EC 2.3.1.179). Catalysed by 3-oxoacyl-[acyl-carrier-protein] synthase II: H1D33_21375, H1D33_21390, H1D33_23000, H1D33_23015, H1D33_24690, fabF.
* 3-Oxohexanoyl-[acp] => (3R)-3-Hydroxyhexanoyl-[acyl-carrier protein]. (3R)-3-Hydroxyhexanoyl-[acyl-carrier protein] + NADP+ <=> 3-Oxohexanoyl-[acp] + NADPH + H+ (R04953, EC 1.1.1.100). Catalysed by 3-oxoacyl-[acyl-carrier protein] reductase: fabG, H1D33_07790, H1D33_10050, H1D33_12820, H1D33_18675, H1D33_27025, H1D33_29870.
* (3R)-3-Hydroxyhexanoyl-[acyl-carrier protein] => trans-Hex-2-enoyl-[acp]. (3R)-3-Hydroxyhexanoyl-[acyl-carrier protein] <=> trans-Hex-2-enoyl-[acp] + H2O (R04954, EC 4.2.1.59). Catalysed by 3-hydroxyacyl-[acyl-carrier-protein] dehydratase: H1D33_21360, H1D33_21365.
* Hexanoyl-[acp] + Malonyl-[acyl-carrier protein] => 3-Oxooctanoyl-[acp]. Hexanoyl-[acp] + Malonyl-[acyl-carrier protein] <=> 3-Oxooctanoyl-[acp] + CO2 + Acyl-carrier protein (R04957, EC 2.3.1.179). Catalysed by 3-oxoacyl-[acyl-carrier-protein] synthase II: H1D33_21375, H1D33_21390, H1D33_23000, H1D33_23015, H1D33_24690, fabF.
* 3-Oxooctanoyl-[acp] => (3R)-3-Hydroxyoctanoyl-[acyl-carrier protein]. (3R)-3-Hydroxyoctanoyl-[acyl-carrier protein] + NADP+ <=> 3-Oxooctanoyl-[acp] + NADPH + H+ (R04536, EC 1.1.1.100). Catalysed by 3-oxoacyl-[acyl-carrier protein] reductase: fabG, H1D33_07790, H1D33_10050, H1D33_12820, H1D33_18675, H1D33_27025, H1D33_29870.
* (3R)-3-Hydroxyoctanoyl-[acyl-carrier protein] => trans-Oct-2-enoyl-[acp]. (3R)-3-Hydroxyoctanoyl-[acyl-carrier protein] <=> trans-Oct-2-enoyl-[acp] + H2O (R04537, EC 4.2.1.59). Catalysed by 3-hydroxyacyl-[acyl-carrier-protein] dehydratase: H1D33_21360, H1D33_21365.
* Octanoyl-[acp] + Malonyl-[acyl-carrier protein] => 3-Oxodecanoyl-[acp]. Octanoyl-[acp] + Malonyl-[acyl-carrier protein] <=> 3-Oxodecanoyl-[acp] + CO2 + Acyl-carrier protein (R04960, EC 2.3.1.179). Catalysed by 3-oxoacyl-[acyl-carrier-protein] synthase II: H1D33_21375, H1D33_21390, H1D33_23000, H1D33_23015, H1D33_24690, fabF.
* 3-Oxodecanoyl-[acp] => (3R)-3-Hydroxydecanoyl-[acyl-carrier protein]. (3R)-3-Hydroxydecanoyl-[acyl-carrier protein] + NADP+ <=> 3-Oxodecanoyl-[acp] + NADPH (R04534, EC 1.1.1.100). Catalysed by 3-oxoacyl-[acyl-carrier protein] reductase: fabG, H1D33_07790, H1D33_10050, H1D33_12820, H1D33_18675, H1D33_27025, H1D33_29870.
* (3R)-3-Hydroxydecanoyl-[acyl-carrier protein] => trans-Dec-2-enoyl-[acp]. (3R)-3-Hydroxydecanoyl-[acyl-carrier protein] <=> trans-Dec-2-enoyl-[acp] + H2O (R04535, EC 4.2.1.59). Catalysed by 3-hydroxyacyl-[acyl-carrier-protein] dehydratase: H1D33_21360, H1D33_21365.
* Decanoyl-[acp] + Malonyl-[acyl-carrier protein] => 3-Oxododecanoyl-[acp]. Decanoyl-[acp] + Malonyl-[acyl-carrier protein] <=> 3-Oxododecanoyl-[acp] + CO2 + Acyl-carrier protein (R04963, EC 2.3.1.179). Catalysed by 3-oxoacyl-[acyl-carrier-protein] synthase II: H1D33_21375, H1D33_21390, H1D33_23000, H1D33_23015, H1D33_24690, fabF.
* 3-Oxododecanoyl-[acp] => (3R)-3-Hydroxydodecanoyl-[acyl-carrier protein]. (3R)-3-Hydroxydodecanoyl-[acyl-carrier protein] + NADP+ <=> 3-Oxododecanoyl-[acp] + NADPH + H+ (R04964, EC 1.1.1.100). Catalysed by 3-oxoacyl-[acyl-carrier protein] reductase: fabG, H1D33_07790, H1D33_10050, H1D33_12820, H1D33_18675, H1D33_27025, H1D33_29870.
* (3R)-3-Hydroxydodecanoyl-[acyl-carrier protein] => trans-Dodec-2-enoyl-[acp]. (3R)-3-Hydroxydodecanoyl-[acyl-carrier protein] <=> trans-Dodec-2-enoyl-[acp] + H2O (R04965, EC 4.2.1.59). Catalysed by 3-hydroxyacyl-[acyl-carrier-protein] dehydratase: H1D33_21360, H1D33_21365.
* Dodecanoyl-[acyl-carrier protein] + Malonyl-[acyl-carrier protein] => 3-Oxotetradecanoyl-[acp]. Dodecanoyl-[acyl-carrier protein] + Malonyl-[acyl-carrier protein] <=> 3-Oxotetradecanoyl-[acp] + CO2 + Acyl-carrier protein (R04726, EC 2.3.1.179). Catalysed by 3-oxoacyl-[acyl-carrier-protein] synthase II: H1D33_21375, H1D33_21390, H1D33_23000, H1D33_23015, H1D33_24690, fabF.
* 3-Oxotetradecanoyl-[acp] => (3R)-3-Hydroxytetradecanoyl-[acyl-carrier protein]. (3R)-3-Hydroxytetradecanoyl-[acyl-carrier protein] + NADP+ <=> 3-Oxotetradecanoyl-[acp] + NADPH + H+ (R04566, EC 1.1.1.100). Catalysed by 3-oxoacyl-[acyl-carrier protein] reductase: fabG, H1D33_07790, H1D33_10050, H1D33_12820, H1D33_18675, H1D33_27025, H1D33_29870.
* (3R)-3-Hydroxytetradecanoyl-[acyl-carrier protein] => trans-Tetradec-2-enoyl-[acp]. (3R)-3-Hydroxytetradecanoyl-[acyl-carrier protein] <=> trans-Tetradec-2-enoyl-[acp] + H2O (R04568, EC 4.2.1.59). Catalysed by 3-hydroxyacyl-[acyl-carrier-protein] dehydratase: H1D33_21360, H1D33_21365.
* Tetradecanoyl-[acp] + Malonyl-[acyl-carrier protein] => 3-Oxohexadecanoyl-[acp]. Tetradecanoyl-[acp] + Malonyl-[acyl-carrier protein] <=> 3-Oxohexadecanoyl-[acp] + CO2 + Acyl-carrier protein (R04968, EC 2.3.1.179). Catalysed by 3-oxoacyl-[acyl-carrier-protein] synthase II: H1D33_21375, H1D33_21390, H1D33_23000, H1D33_23015, H1D33_24690, fabF.
* 3-Oxohexadecanoyl-[acp] => (3R)-3-Hydroxypalmitoyl-[acyl-carrier protein]. (3R)-3-Hydroxypalmitoyl-[acyl-carrier protein] + NADP+ <=> 3-Oxohexadecanoyl-[acp] + NADPH + H+ (R04543, EC 1.1.1.100). Catalysed by 3-oxoacyl-[acyl-carrier protein] reductase: fabG, H1D33_07790, H1D33_10050, H1D33_12820, H1D33_18675, H1D33_27025, H1D33_29870.
* (3R)-3-Hydroxypalmitoyl-[acyl-carrier protein] => trans-Hexadec-2-enoyl-[acp]. (3R)-3-Hydroxypalmitoyl-[acyl-carrier protein] <=> trans-Hexadec-2-enoyl-[acp] + H2O (R04544, EC 4.2.1.59). Catalysed by 3-hydroxyacyl-[acyl-carrier-protein] dehydratase: H1D33_21360, H1D33_21365.
* (6Z,9Z,12Z,15Z,18Z,21Z)-Tetracosahexaenoyl-CoA => (2E,6Z,9Z,12Z,15Z,18Z,21Z)-Tetracosaheptaenoyl-CoA. (6Z,9Z,12Z,15Z,18Z,21Z)-Tetracosahexaenoyl-CoA + Oxygen <=> (2E,6Z,9Z,12Z,15Z,18Z,21Z)-Tetracosaheptaenoyl-CoA + Hydrogen peroxide (R07934, EC 1.3.3.6). Catalysed by acyl-CoA oxidase: H1D33_18510.
* (6Z,9Z,12Z,15Z,18Z)-Tetracosapentaenoyl-CoA => (2E,6Z,9Z,12Z,15Z,18Z)-Tetracosahexaenoyl-CoA. (6Z,9Z,12Z,15Z,18Z)-Tetracosapentaenoyl-CoA + Oxygen <=> (2E,6Z,9Z,12Z,15Z,18Z)-Tetracosahexaenoyl-CoA + Hydrogen peroxide (R07950, EC 1.3.3.6). Catalysed by acyl-CoA oxidase: H1D33_18510.
* Hexadecanoic acid => Palmitoyl-CoA. ATP + Hexadecanoic acid + CoA <=> AMP + Palmitoyl-CoA + Diphosphate (R01280, EC 6.2.1.3). Catalysed by long-chain-fatty-acid---CoA ligase: H1D33_04135, H1D33_18865, H1D33_21415, H1D33_27795, H1D33_28325.
* Hexadecanoyl-[acp] => 3-Oxostearoyl-[acp]. Hexadecanoyl-[acp] + Malonyl-[acyl-carrier protein] <=> 3-Oxostearoyl-[acp] + Acyl-carrier protein + CO2 (R07762, EC 2.3.1.179). Catalysed by 3-oxoacyl-[acyl-carrier-protein] synthase II: H1D33_21375, H1D33_21390, H1D33_23000, H1D33_23015, H1D33_24690, fabF.
* 3-Oxostearoyl-[acp] => (3R)-3-Hydroxyoctadecanoyl-[acyl-carrier protein]. 3-Oxostearoyl-[acp] + NADPH + H+ <=> (3R)-3-Hydroxyoctadecanoyl-[acyl-carrier protein] + NADP+ (R07763, EC 1.1.1.100). Catalysed by 3-oxoacyl-[acyl-carrier protein] reductase: fabG, H1D33_07790, H1D33_10050, H1D33_12820, H1D33_18675, H1D33_27025, H1D33_29870.
* (3R)-3-Hydroxyoctadecanoyl-[acyl-carrier protein] => (2E)-Octadecenoyl-[acp]. (3R)-3-Hydroxyoctadecanoyl-[acyl-carrier protein] <=> (2E)-Octadecenoyl-[acp] + H2O (R07764, EC 2.3.1.-, 4.2.1.-). Catalysed by 3-hydroxyacyl-[acyl-carrier-protein] dehydratase: H1D33_21360, H1D33_21365.
* Links Stearoyl-CoA and Oleoyl-CoA. Stearoyl-CoA + NADPH + H+ + Oxygen <=> Oleoyl-CoA + NADP+ + 2 H2O (R12048, EC 1.14.19.-). Catalysed by NADPH-dependent stearoyl-CoA 9-desaturase: H1D33_18715; stearoyl-CoA 9-desaturase NADPH oxidoreductase: H1D33_18710.

[Modules complete in this genome]
* beta-Oxidation, acyl-CoA synthesis (M00086)
